One subsystem of Lactobacillus plantarum strain LZ206 (Tjmoutinho/Lactobacillus), a genome-scale metabolic model of Lactiplantibacillus plantarum: 3 reactions and 2 genes.
The model file names no subsystems; reactions are grouped by the subsystem or pathway that their identifiers have in BiGG, VMH, KEGG or MetaCyc, so a group may be only a fragment of its pathway.

1. GTP 7,8-8,9-dihydrolase, EC 3.5.4.16
   H2O + GTP -> Formate + H+ + 7,8-Dihydroneopterin 3'-triphosphate  (cytosol)
   Genes: 1590_._265_._peg_._2835 or 1590_._265_._peg_._2810

2. 1,4-dihydroxy-2-naphthoate octaprenyltransferase, EC 2.5.1.74
   1-4-Dihydroxy-2-naphthoate + Farnesylfarnesylgeraniol -> CO2 + PPi + 2-Demethylmenaquinol 8  (cytosol)

3. S-adenosylmethione:2-demthylmenaquinole methyltransferase (menaquinone 8), EC 2.1.1.163
   S-Adenosyl-L-methionine + 2-Demethylmenaquinol 8 -> S-Adenosyl-homocysteine + H+ + Menaquinol 8  (cytosol)

Genes: 1590_._265_._peg_._2835, 1590_._265_._peg_._2810

Subsystem: superpathway of chorismate metabolism